A KEGG organism pathway
Organism: Geobacillus sp. Y412MC61 (Prokaryotes > Bacteria > Bacilli > Geobacillus)
Genes are placed on KEGG's reference pathway by orthology. The organism may not use every step.

[Reaction sequence 1]
1. D-Galactose <=> alpha-D-Galactose (R10619, EC 5.1.3.3). Catalysed by aldose 1-epimerase: GYMC61_2713, GYMC61_2723.
2. alpha-D-Galactose => alpha-D-Galactose 1-phosphate. ATP + alpha-D-Galactose <=> ADP + alpha-D-Galactose 1-phosphate (R01092, EC 2.7.1.6). Catalysed by galactokinase: GYMC61_0536.
3. alpha-D-Galactose 1-phosphate + UDP-glucose <=> UDP-alpha-D-galactose + D-Glucose 1-phosphate. UDP-glucose + alpha-D-Galactose 1-phosphate <=> D-Glucose 1-phosphate + UDP-alpha-D-galactose (R00955, EC 2.7.7.12). Catalysed by UDPglucose--hexose-1-phosphate uridylyltransferase: GYMC61_0538.
4. UDP-alpha-D-galactose <=> UDP-glucose. UDP-glucose <=> UDP-alpha-D-galactose (R00291, EC 5.1.3.2). Catalysed by UDP-glucose 4-epimerase: GYMC61_0537.

[Further reactions]
UDP-alpha-D-galactose <=> UDP-alpha-D-galactofuranose (R00505, EC 5.4.99.9). Catalysed by UDP-galactopyranose mutase: GYMC61_3214.
D-Tagatose 6-phosphate <=> D-Tagatose 1,6-bisphosphate. D-Tagatose 6-phosphate + ATP <=> D-Tagatose 1,6-bisphosphate + ADP (R03236, EC 2.7.1.11). Catalysed by 6-phosphofructokinase 1: GYMC61_0777.
D-Tagatose 6-phosphate <=> D-Tagatose 1,6-bisphosphate. CTP + D-Tagatose 6-phosphate <=> CDP + D-Tagatose 1,6-bisphosphate (R03237, EC 2.7.1.11). Catalysed by 6-phosphofructokinase 1: GYMC61_0777.
D-Tagatose 6-phosphate <=> D-Tagatose 1,6-bisphosphate. UTP + D-Tagatose 6-phosphate <=> UDP + D-Tagatose 1,6-bisphosphate (R03238, EC 2.7.1.11). Catalysed by 6-phosphofructokinase 1: GYMC61_0777.
D-Tagatose 6-phosphate <=> D-Tagatose 1,6-bisphosphate. ITP + D-Tagatose 6-phosphate <=> IDP + D-Tagatose 1,6-bisphosphate (R03239, EC 2.7.1.11). Catalysed by 6-phosphofructokinase 1: GYMC61_0777.
D-Galactose <=> D-Tagatose (R13545, EC 5.3.1.4). Catalysed by L-arabinose isomerase: GYMC61_2734.
Lactose => alpha-D-Glucose + D-Galactose. Lactose + H2O <=> alpha-D-Glucose + D-Galactose (R01678, EC 3.2.1.23). Catalysed by beta-galactosidase: GYMC61_0534.
alpha-D-Glucose <=> alpha-D-Glucose 6-phosphate. ATP + alpha-D-Glucose <=> ADP + alpha-D-Glucose 6-phosphate (R01786, EC 2.7.1.2). Catalysed by glucokinase: GYMC61_0195.
Galactan => D-Galactose. Galactan + H2O <=> D-Galactose + Galactan (R01105, EC 3.2.1.23). Catalysed by beta-galactosidase: GYMC61_0534; beta-galactosidase: GYMC61_0530.
alpha-D-Galactosyl-(1->3)-1D-myo-inositol <=> D-Galactose + myo-Inositol. alpha-D-Galactosyl-(1->3)-1D-myo-inositol + H2O <=> myo-Inositol + D-Galactose (R01194, EC 3.2.1.22). Catalysed by alpha-galactosidase: GYMC61_0528.
Raffinose => Sucrose. Raffinose + H2O <=> D-Galactose + Sucrose (R01103, EC 3.2.1.22). Catalysed by alpha-galactosidase: GYMC61_0528.
Sucrose => D-Glucose + D-Fructose. Sucrose + H2O <=> D-Fructose + D-Glucose (R00801, EC 3.2.1.20, 3.2.1.26). Catalysed by alpha-glucosidase: GYMC61_1406; beta-fructofuranosidase: GYMC61_3506.
Raffinose => Melibiose. Raffinose + H2O <=> Melibiose + D-Fructose (R02410, EC 3.2.1.26). Catalysed by beta-fructofuranosidase: GYMC61_3506.
Melibiose => D-Galactose + D-Glucose. Melibiose + H2O <=> D-Galactose + D-Glucose (R01101, EC 3.2.1.22). Catalysed by alpha-galactosidase: GYMC61_0528.
Stachyose => D-Galactose + Raffinose. Stachyose + H2O <=> Raffinose + D-Galactose (R03634, EC 3.2.1.22). Catalysed by alpha-galactosidase: GYMC61_0528.
Stachyose => D-Gal alpha 1->6D-Gal alpha 1->6D-Glucose. Stachyose + H2O <=> D-Gal alpha 1->6D-Gal alpha 1->6D-Glucose + D-Fructose (R03635, EC 3.2.1.26). Catalysed by beta-fructofuranosidase: GYMC61_3506.
D-Gal alpha 1->6D-Gal alpha 1->6D-Glucose => Melibiose + D-Galactose. D-Gal alpha 1->6D-Gal alpha 1->6D-Glucose + H2O <=> D-Galactose + Melibiose (R05549, EC 3.2.1.22). Catalysed by alpha-galactosidase: GYMC61_0528.
D-Glucose 1-phosphate <=> UDP-glucose. UTP + D-Glucose 1-phosphate <=> Diphosphate + UDP-glucose (R00289, EC 2.7.7.9). Catalysed by UTP--glucose-1-phosphate uridylyltransferase: GYMC61_3361, GYMC61_3380.
D-Glucose 1-phosphate <=> alpha-D-Glucose 6-phosphate (R00959, EC 5.4.2.2). Catalysed by phosphoglucomutase: GYMC61_1388; phosphomannomutase / phosphoglucomutase: GYMC61_1242.
3-beta-D-Galactosyl-sn-glycerol <=> Glycerol + D-Galactose. 3-beta-D-Galactosyl-sn-glycerol + H2O <=> D-Galactose + Glycerol (R01104, EC 3.2.1.22). Catalysed by alpha-galactosidase: GYMC61_0528.
Epimelibiose <=> D-Mannose + D-Galactose. Epimelibiose + H2O <=> D-Mannose + D-Galactose (R01329, EC 3.2.1.22). Catalysed by alpha-galactosidase: GYMC61_0528.
Melibiitol <=> D-Sorbitol + D-Galactose. Melibiitol + H2O <=> D-Sorbitol + D-Galactose (R02926, EC 3.2.1.22). Catalysed by alpha-galactosidase: GYMC61_0528.

[Compounds on the reference map, across all species]
UDP-glucose; D-Glucose; UDP-alpha-D-galactose; D-Fructose 6-phosphate; Sucrose; D-Fructose; D-Glucose 1-phosphate; Glycerone phosphate; Glycerol; D-Glyceraldehyde 3-phosphate; D-Galactose; myo-Inositol; D-Mannose; Lactose; alpha-D-Glucose; alpha-D-Galactose 1-phosphate; Raffinose; D-Glyceraldehyde; alpha-D-Glucose 6-phosphate; D-Sorbitol; D-Tagatose; D-Galactonate; alpha-D-Galactose; D-Tagatose 6-phosphate; D-Galactose 6-phosphate; N-Acetyl-D-galactosamine; 2-Dehydro-3-deoxy-D-galactonate; alpha-D-Galactosyl-(1->3)-1D-myo-inositol; 2-Dehydro-3-deoxy-6-phospho-D-galactonate; Stachyose; Galactitol; D-Galactosamine; D-Galactono-1,5-lactone; D-Galactono-1,4-lactone; UDP-alpha-D-galactofuranose; D-Tagatose 1,6-bisphosphate; Lactose 6'-phosphate; Melibiitol; Epimelibiose; 3-beta-D-Galactosyl-sn-glycerol; Melibiose; D-Gal alpha 1->6D-Gal alpha 1->6D-Glucose; Galactan; Galactitol 1-phosphate; N-Acetyl-D-galactosamine 6-phosphate; D-Galactosamine 6-phosphate

The pathway described above: Galactose metabolism - Geobacillus sp. Y412MC61
KEGG pathway gyc00052
Class: Metabolism > Carbohydrate metabolism

[Modules complete in this genome]
Galactose degradation, Leloir pathway, galactose => alpha-D-glucose-1P (M00632)
UDP-Gal biosynthesis, Gal => UDP-Gal (M00554)
UDP-Galf biosynthesis, UDP-Glc => UDP-Galf (M01004)

[Related pathways]
Glycolysis / Gluconeogenesis; Pentose phosphate pathway; Pentose and glucuronate interconversions; Fructose and mannose metabolism; Amino sugar and nucleotide sugar metabolism
